One subsystem of iPiccel952 (pnnl/p_celeri_GEM), a genome-scale metabolic model of an organism or community that the file does not name: 22 reactions and 12 genes.

- alpha-Carotene + NADPH + O2 -> H2O + NADP+ + Zeinoxanthin in the thylakoid lumen. alpha-carotene hydroxylase (zeinoxanthin forming) (EC 1.14.99), no gene assigned.
- NADPH + O2 + Zeinoxanthin -> H2O + Lutein + NADP+ in the thylakoid lumen. zeinoxanthin_hydroxylase (EC 1.14.99.45), encoded by GENE4066520 or GENE4063015 or GENE4068978 or GENE4068683 or GENE4067466 or GENE4063015 or GENE4066520 or GENE4068978 or GENE4068683 or GENE4067466 or GENE4063015 or GENE4066520 or GENE4068978 or GENE4068683 or GENE4067466 or GENE4068978 or GENE4063015 or GENE4066520 or GENE4068683.
- Lutein + NADPH + O2 <-> H2O + Loroxanthin + NADP+ in the thylakoid lumen. lutein_hydroxylase, no gene assigned.
- alpha-Carotene + NADPH + O2 -> alpha-Cryptoxanthin + H2O + NADP+ in the thylakoid lumen. alpha-carotene hydroxylase (alpha-cryptoxanthin forming) (EC 1.14.99), encoded by GENE4066520 or GENE4063015 or GENE4068978 or GENE4068683 or GENE4067466 or GENE4063015 or GENE4066520 or GENE4068978 or GENE4068683 or GENE4067466 or GENE4063015 or GENE4066520 or GENE4068978 or GENE4068683 or GENE4067466 or GENE4068978 or GENE4063015 or GENE4066520 or GENE4068683.
- alpha-Cryptoxanthin + NADPH + O2 -> H2O + Lutein + NADP+ in the thylakoid lumen. cryptoxanthin_hydroxylase (EC 1.14.99.45), no gene assigned.
- gamma-Carotene -> beta-Carotene in the thylakoid lumen. lycopene cyclase (beta-carotene producing) (EC 5.5.1.19), encoded by GENE4065605 or GENE4066077.
- beta-Carotene + NADPH + O2 <-> beta-Cryptoxanthin + H2O + NADP+ in the thylakoid lumen. beta-carotene_hydroxylase, no gene assigned.
- beta-Cryptoxanthin + NADPH + O2 <-> H2O + NADP+ + Zeaxanthin in the thylakoid lumen. beta-Cryptoxanthin_hydroxylase, no gene assigned.
- Antheraxanthin + Ascorbate <-> Dehydroascorbate + H2O + Zeaxanthin in the thylakoid lumen. antheraxanthin:ascorbate_oxidoreductase (EC 1.23.5.1), encoded by GENE4068879.
- Ascorbate + Violaxanthin <-> Antheraxanthin + Dehydroascorbate + H2O in the thylakoid lumen. violaxanthin:ascorbate_oxidoreductase (EC 1.23.5.1), encoded by GENE4068879.
- Antheraxanthin + NADPH + O2 -> H2O + NADP+ + Violaxanthin in the thylakoid lumen. antheraxanthin,NADH:oxygen_oxidoreductase (EC 1.14.13.90), encoded by GENE4064653.
- Violaxanthin <-> Neoxanthin in the thylakoid lumen. neoxanthin_synthase (EC 5.3.99.9), no gene assigned.
- NADPH + O2 + Zeaxanthin -> Antheraxanthin + H2O + NADP+ in the thylakoid lumen. zeaxanthin,NADH:oxygen_oxidoreductase (EC 1.14.13.90), encoded by GENE4064653.
- 2 Geranylgeranyl diphosphate -> Phytoene + 2 Diphosphate in the chloroplast. phytoene_synthase, encoded by GENE4067853.
- Phytoene + oxidized plastoquinone <-> Phytofluene + reduced plastoquinone in the chloroplast. phytoene desaturase (1), encoded by GENE4068069 or GENE4066414.
- Phytofluene + oxidized plastoquinone <-> reduced plastoquinone + zeta-Carotene in the chloroplast. phytoene desaturase (2), encoded by GENE4068069 or GENE4066414.
- Neurosporene + O2 + reduced plastoquinone <-> 2 H2O + Lycopene + oxidized plastoquinone in the chloroplast. Neurosporene_oxidoreductase, encoded by GENE4066414 or GENE4068069.
- Lycopene <-> delta-Carotene in the chloroplast. lycopene cyclase (delta-carotene producing) (EC 5.5.1.18), encoded by GENE4066077 or GENE4065605 or GENE4066077 or GENE4065605.
- delta-Carotene <-> alpha-Carotene in the chloroplast. lycopene cyclase (alpha-carotene producing) (EC 5.5.1.19), encoded by GENE4065605 or GENE4066077.
- delta-Carotene <-> epsilon-Carotene in the chloroplast. lycopene cyclase (epsilon-carotene producing) (EC 5.5.1.18), encoded by GENE4066077 or GENE4065605 or GENE4066077 or GENE4065605.
- Lycopene -> gamma-Carotene in the chloroplast. lycopene cyclase (gamma-carotene producing) (EC 5.5.1.19), encoded by GENE4065605 or GENE4066077.
- O2 + reduced plastoquinone + zeta-Carotene <-> 2 H2O + Neurosporene + oxidized plastoquinone in the chloroplast. zeta-carotene_desaturase, encoded by GENE4066414 or GENE4068069.

Genes: GENE4068879, GENE4064653, GENE4066520, GENE4063015, GENE4068978, GENE4068683, GENE4067466, GENE4065605, GENE4066077, GENE4066414, GENE4068069, GENE4067853

Subsystem: Carotenoid biosynthesis